Anaplerotic Reactions in an organism or community that the file does not name
Subsystem of Methylacidiphylum fumariolicum Pic - GEMv1.0.2 (cristalzucsd/Methylacidiphilum_fumariolicum), a genome-scale metabolic model of an organism or community that the file does not name. It holds 5 reactions and 6 genes.
The model file names no subsystems; reactions are grouped by the subsystem or pathway that their identifiers have in BiGG, VMH, KEGG or MetaCyc, so a group may be only a fragment of its pathway.

reaction | equation | compartment | EC | gene rule | PMID
Phosphoenolpyruvate carboxykinase | ATP + oxaloacetate → ADP + CO2 + phosphoenolpyruvate | cytosol | 4.1.1.49 | pckA [KZZ20_RS02675] | -
Isocitrate lyase | D-threo-isocitrate → glyoxylate + succinate | cytosol | 4.1.3.1 | aceA [KZZ20_RS02660] | -
Malate synthase | acetyl-CoA + glyoxylate + H2O → coenzyme A + (S)-malate + H+ | cytosol | 2.3.3.9 | KZZ20_RS02655 | -
Inorganic diphosphatase | diphosphate + H2O → H+ + 2 phosphate | cytosol | 3.6.1.1 | KZZ20_RS05860 or KZZ20_RS00430 | -
Phosphoenolpyruvate carboxylase | H+ + (R)-4'-phosphopantothenoyl-L-cysteine → CO2 + 4'-phosphopantetheine | cytosol | 4.1.1.36 | KZZ20_RS04210 | -